Organism: Mus musculus
Category: Metabolic

Summary
A triglyceride (TG, triacylglycerol, TAG, or triacylglyceride) is an ester derived from glycerol and three fatty acids. Triglycerides are the main constituents of body fat in humans and other animals, as well as vegetable fat. They are also present in the blood to enable the bidirectional transference of adipose fat and blood glucose from the liver, and are a major component of human skin oils (Wikipedia). De novo biosynthesis of triglycerides is also known as the phosphatidic acid pathway, and it is mainly associated with the liver and adipose tissue. All membrane-localized enzymes are coloured dark green in the image. First, dihydroxyacetone phosphate (or glycerone phosphate) from glycolysis is used by the cytosolic enzyme glycerol-3-phosphate dehydrogenase [NAD(+)] to synthesize sn-glycerol 3-phosphate. Second, the mitochondrial outer membrane enzyme glycerol-3-phosphate acyltransferase esterifies an acyl-group to the sn-1 position of sn-glycerol 3-phosphate to form 1-acyl-sn-glycerol 3-phosphate (lysophosphatidic acid or LPA). The next three steps are localized to the endoplasmic reticulum membrane. The enzyme 1-acyl-sn-glycerol-3-phosphate acyltransferase converts LPA into phosphatidic acid (1,2-diacyl-sn-glycerol 3-phosphate) by esterifying an acyl-group to the sn-2 position of the glycerol backbone. Next, magnesium-dependent phosphatidate phosphatase catalyzes the conversion of phosphatidic acid into diacylglycerol. Last, the enzyme diacylglycerol O-acyltransferase synthesizes triacylglycerol from diacylglycerol and a fatty acyl-CoA.

Proteins
Diacylglycerol O-acyltransferase 1 (Dgat1, Q9Z2A7); Glycerol-3-phosphate acyltransferase 1, mitochondrial (Gpam, Q61586); Phosphatidate phosphatase LPIN1 (Lpin1, Q91ZP3); 1-acyl-sn-glycerol-3-phosphate acyltransferase beta (Agpat2, Q8K3K7); Glycerol-3-phosphate dehydrogenase [NAD(+)], cytoplasmic (Gpd1, P13707)

Metabolites
Coenzyme A; DG(18:0/20:0/0:0); Dihydroxyacetone phosphate; Eicosanoyl-CoA; Glycerol 3-phosphate; Hydrogen Ion; LPA(18:0/0:0); NAD; NADH; Osbondoyl-CoA; PA(18:0/20:0); Phosphate; Stearoyl-CoA; TG(18:0/20:0/22:5(4Z,7Z,10Z,13Z,16Z)); Water

Steps
1. NADH + Dihydroxyacetone phosphate + Hydrogen Ion => NAD + Glycerol 3-phosphate; enzyme: Glycerol-3-phosphate dehydrogenase [NAD(+)], cytoplasmic (Gpd1)
2. Stearoyl-CoA + Glycerol 3-phosphate => Coenzyme A + LPA(18:0/0:0); enzyme: Glycerol-3-phosphate acyltransferase 1, mitochondrial (Gpam)
3. Transport: LPA(18:0/0:0) [Mitochondrial Outer Membrane] => LPA(18:0/0:0) [Endoplasmic Reticulum Membrane]
4. Eicosanoyl-CoA + LPA(18:0/0:0) => Coenzyme A + PA(18:0/20:0); enzyme: 1-acyl-sn-glycerol-3-phosphate acyltransferase beta (Agpat2)
5. PA(18:0/20:0) + Water => DG(18:0/20:0/0:0) + Phosphate; enzyme: Phosphatidate phosphatase LPIN1 (Lpin1)
6. Osbondoyl-CoA + DG(18:0/20:0/0:0) => Coenzyme A + TG(18:0/20:0/22:5(4Z,7Z,10Z,13Z,16Z)); enzyme: Diacylglycerol O-acyltransferase 1 (Dgat1)

Linked pathways
Glycolysis via Dihydroxyacetone phosphate

Pathway: De Novo Triacylglycerol Biosynthesis TG(18:0/20:0/22:5(4Z,7Z,10Z,13Z,16Z)) (SMP0065956, PW066966)